Vitamin B6 metabolism in Homo sapiens
Subsystem of recon2 (ImNotaGit/MTA), a genome-scale metabolic model of Homo sapiens. It holds 11 reactions and 4 genes.

1. hypothetical enyme (HYPOE), EC 3.1.3.74
   H2O + Pyridoxamine 5'-phosphate → phosphate + Pyridoxamine  (cytosol)
   Genes: PDXP
   Evidence: PMID 14522954, 6380540

2. pyridoxamine kinase (PYDAMK), EC 2.7.1.35
   ATP + Pyridoxamine → ADP + H+ + Pyridoxamine 5'-phosphate  (cytosol)
   Genes: PDXK

3. pyridoxamine 5'-phosphate oxidase (PYAM5POr), EC 1.4.3.5
   H2O + O2 + Pyridoxamine 5'-phosphate → Hydrogen peroxide + Ammonium + Pyridoxal 5'-phosphate  (cytosol)
   Genes: PNPO
   Evidence: PMID 6380540

4. Pyridoxal 5-phosphate phosphatase (PYDXPP), EC 3.1.3.74
   H2O + Pyridoxal 5'-phosphate → phosphate + Pyridoxal  (cytosol)
   Genes: PDXP
   Evidence: PMID 14522954, 6380540

5. pyridoxal dehydrogenase (PYDXDH), EC 1.2.3.1
   H2O + O2 + Pyridoxal → Hydrogen peroxide + 4-pyridoxate  (cytosol)
   Genes: AOX1
   Evidence: PMID 6380540

6. pyridoxal kinase (PYDXK), EC 2.7.1.35
   ATP + Pyridoxal → ADP + H+ + Pyridoxal 5'-phosphate  (cytosol)
   Genes: PDXK

7. Pyridoxamine:oxygen oxidoreductase (deaminating) Vitamin B6 metabolism EC:1.4.3.5 (r0388)
   H2O + O2 + Pyridoxamine ⇌ Hydrogen peroxide + Ammonium + Pyridoxal  (cytosol)
   Evidence: PMID 6088736, 9601034

8. Pyridoxine:oxygen oxidoreductase (deaminating) Vitamin B6 metabolism EC:1.1.3.12 (r0389)
   O2 + Pyridoxine ⇌ Hydrogen peroxide + Pyridoxal  (cytosol)
   Evidence: PMID 6088736, 9601034

9. pyridoxine 5'-phosphate oxidase (PDX5PO), EC 1.4.3.5
   O2 + Pyridoxine 5'-phosphate → Hydrogen peroxide + Pyridoxal 5'-phosphate  (cytosol)
   Genes: PNPO
   Evidence: PMID 15182361, 6380540

10. Pyridoxine 5-phosphate phosphatase (PDXPP), EC 3.1.3.74
   H2O + Pyridoxine 5'-phosphate → phosphate + Pyridoxine  (cytosol)
   Genes: PDXP
   Evidence: PMID 14522954, 6380540

11. pyridoxine kinase (PYDXNK), EC 2.7.1.35
   ATP + Pyridoxine → ADP + H+ + Pyridoxine 5'-phosphate  (cytosol)
   Genes: PDXK

Genes: PDXP, PNPO, PDXK, AOX1